Pentose and glucuronate interconversions in Streptococcus pneumoniae GA11304
Subsystem of AGORA2 Streptococcus pneumoniae GA11304, a genome-scale metabolic model of Streptococcus pneumoniae GA11304, version 2.01. It holds 6 reactions and 4 genes.

- L-arabinitol + NADP+ <=> L-arabinose + H+ + NADPH in the cytosol. L-arabinitol:NADP oxidoreductase (EC 1.1.1.21), encoded by SPAR22_RS07645.
- L-arabinose <=> L-Ribulose in the cytosol. L-arabinose isomerase (EC 5.3.1.4), no gene assigned.
- 2-Dehydro-3-deoxy-D-gluconate + ATP => 2-Dehydro-3-deoxy-D-gluconate 6-phosphate + ADP + H+ in the cytosol. 2-dehydro-3-deoxygluconokinase (EC 2.7.1.178, 2.7.1.45), encoded by SPAR22_RS05205.
- L-Ribulose 5-phosphate <=> L-Xylulose 5-phosphate in the cytosol. L-ribulose-5-phosphate 3-epimerase (EC 5.1.3.22, 5.-.-.-), encoded by 760763.3.2006_38.peg.
- L-Ribulose 5-phosphate <=> D-xylulose 5-phosphate(2-) in the cytosol. L-ribulose-phosphate 4-epimerase (EC 5.1.3.4), encoded by SPAR22_RS13475.
- aldehydo-D-xylose <=> D-xylulose in the cytosol. xylose isomerase (EC 5.3.1.5), no gene assigned.